iEhel (maureencarey/paradigm): Nucleotide Salvage Pathway
Organism: an organism or community that the file does not name
48 reactions and 5 genes.
The model file names no subsystems; reactions are grouped by the subsystem or pathway that their identifiers have in BiGG, VMH, KEGG or MetaCyc, so a group may be only a fragment of its pathway.

- Adenosine + ATP => ADP + AMP + H+ in the cytoplasm. Adenosine kinase (EC 2.7.1.74, 2.7.1.20), no gene assigned.
- Adenosine + Phosphate => Adenine + Alpha-D-Ribose 1-phosphate in the cytoplasm. Purine-nucleoside phosphorylase (Adenosine) (EC 2.4.2.1), no gene assigned.
- Inosine + Phosphate => Hypoxanthine + Alpha-D-Ribose 1-phosphate in the cytoplasm. Purine-nucleoside phosphorylase (Inosine) (EC 2.4.2.1, 2.4.2.15), no gene assigned.
- ADP + Glutaredoxin (reduced) => DADP + Glutaredoxin (oxidized) + H2O in the cytoplasm. Ribonucleoside-diphosphate reductase (ADP) (glutaredoxin), no gene assigned.
- ATP + DADP => ADP + DATP in the cytoplasm. Nucleoside-diphosphate kinase (ATP:dADP) (EC 2.7.4.6), no gene assigned.
- GDP + Glutaredoxin (reduced) => DGDP + Glutaredoxin (oxidized) + H2O in the cytoplasm. Ribonucleoside-diphosphate reductase (GDP) (glutaredoxin), no gene assigned.
- ATP + DGDP => ADP + DGTP in the cytoplasm. Nucleoside-diphosphate kinase (ATP:dGDP) (EC 2.7.4.6), no gene assigned.
- DGTP + H2O => Deoxyguanosine + Inorganic triphosphate in the cytoplasm. Nucleoside triphosphate tripolyhydrolase (EC 3.1.5.1), no gene assigned.
- Deoxyguanosine + Phosphate => 2-Deoxy-D-ribose 1-phosphate + Guanine in the cytoplasm. Purine-nucleoside phosphorylase (Deoxyguanosine) (EC 2.4.2.4, 2.4.2.1), no gene assigned.
- Guanine + H2O + H+ => Ammonium + Xanthine in the cytoplasm. Guanine deaminase (EC 3.5.4.3), no gene assigned.
- 5-Phospho-alpha-D-ribose 1-diphosphate + Xanthine => Diphosphate + Xanthosine 5'-phosphate in the cytoplasm. Xanthine phosphoribosyltransferase (EC 2.4.2.8, 2.4.2.22), encoded by EHEL_040020.
- H2O + NAD+ + Xanthine => H+ + NADH + Urate in the cytoplasm. Xanthine dehydrogenase (EC 1.17.1.4), no gene assigned.
- Glutaredoxin (reduced) + UDP => DUDP + Glutaredoxin (oxidized) + H2O in the cytoplasm. Ribonucleoside-diphosphate reductase (UDP) (glutaredoxin), no gene assigned.
- ATP + DUDP => ADP + DUTP in the cytoplasm. Nucleoside-diphosphate kinase (ATP:dUDP) (EC 2.7.4.6), no gene assigned.
- DUTP + H2O => DUMP + H+ + Diphosphate in the cytoplasm. DUTP diphosphatase (EC 3.6.1.-, 3.6.1.9, 3.6.1.23), no gene assigned.
- ATP + DUMP => ADP + DUDP in the cytoplasm. Uridylate kinase (dUMP) (EC 2.7.4.13, 2.7.4.9, 2.7.4.4), no gene assigned.
- DUMP + 5,10-Methylenetetrahydrofolate => 7,8-Dihydrofolate + DTMP in the cytoplasm. Thymidylate synthase (EC 2.1.1.45), no gene assigned.
- ATP + DTMP => ADP + DTDP in the cytoplasm. DTMP kinase (EC 2.7.4.13, 2.7.4.9, 2.7.4.12), no gene assigned.
- ATP + DTDP => ADP + DTTP in the cytoplasm. Nucleoside-diphosphate kinase (ATP:dTDP) (EC 2.7.4.6), no gene assigned.
- DTTP + H2O => DTMP + H+ + Diphosphate in the cytoplasm. Nucleoside triphosphate pyrophosphorylase (dttp) (EC 3.6.1.19, 3.6.1.9), encoded by EHEL_041110 or EHEL_050950.
- Phosphate + Thymidine => 2-Deoxy-D-ribose 1-phosphate + Thymine in the cytoplasm. Thymidine phosphorylase (EC 2.4.2.4, 2.4.2.2), no gene assigned.
- ATP + DAMP => ADP + DADP in the cytoplasm. Deoxyadenylate kinase (EC 2.7.4.13, 2.7.4.11, 2.7.4.3), no gene assigned.
- Deoxyuridine + Phosphate => 2-Deoxy-D-ribose 1-phosphate + Uracil in the cytoplasm. Deoxyuridine phosphorylase (EC 2.4.2.3, 2.4.2.1, 2.4.2.2, 2.4.2.4), no gene assigned.
- ATP + GMP => ADP + GDP in the cytoplasm. Guanylate kinase (GMP:ATP) (EC 2.7.4.8), no gene assigned.
- Deoxyadenosine + Phosphate => 2-Deoxy-D-ribose 1-phosphate + Adenine in the cytoplasm. Purine-nucleoside phosphorylase (Deoxyadenosine) (EC 2.4.2.1), no gene assigned.
- Deoxyinosine + Phosphate => 2-Deoxy-D-ribose 1-phosphate + Hypoxanthine in the cytoplasm. Purine-nucleoside phosphorylase (Deoxyinosine) (EC 2.4.2.4, 2.4.2.1), no gene assigned.
- ATP + UMP => ADP + UDP in the cytoplasm. UMP kinase (EC 2.7.4.4, 2.7.4.22, 2.7.4.14), no gene assigned.
- AMP + GTP => ADP + GDP in the cytoplasm. Adentylate kinase (GTP) (EC 2.7.4.10, 2.7.4.4), no gene assigned.
- 2 ATP + H+ => P1,P4-Bis(5'-adenosyl) tetraphosphate + Diphosphate in the cytoplasm. Ap4A synthetase (EC 2.7.7), no gene assigned.
- Cytosine + H2O + H+ => Ammonium + Uracil in the cytoplasm. Cytosine deaminase (EC 3.5.4.1), no gene assigned.
- ATP + DGMP => ADP + DGDP in the cytoplasm. Deoxyguanylate kinase (dGMP:ATP) (EC 2.7.4.13, 2.7.4.8, 2.7.4.12), no gene assigned.
- H+ + Malonate semialdehyde + NADPH => 3-Hydroxypropanoate + NADP+ in the cytoplasm. Malonic semialdehyde reductase (EC 1.1.1.-, 1.1.1.298), no gene assigned.
- ATP + GDP => ADP + GTP in the cytoplasm. Nucleoside-diphosphate kinase (ATP:GDP) (EC 2.7.4.6), no gene assigned.
- ATP + UDP => ADP + UTP in the cytoplasm. Nucleoside-diphosphate kinase (ATP:UDP) (EC 2.7.4.6), no gene assigned.
- Guanosine + Phosphate => Guanine + Alpha-D-Ribose 1-phosphate in the cytoplasm. Purine-nucleoside phosphorylase (Guanosine) (EC 2.4.2.1, 2.4.2.15), no gene assigned.
- GDP + Reduced thioredoxin => DGDP + H2O + Oxidized thioredoxin in the cytoplasm. Ribonucleoside-diphosphate reductase (GDP) (EC 1.17.4.1), no gene assigned.
- AMP + ATP => 2 ADP in the cytoplasm. Adenylate kinase (EC 2.7.4.3), no gene assigned.
- AMP + ITP => ADP + IDP in the cytoplasm. Adentylate kinase (ITP), no gene assigned.
- ATP + CMP => ADP + CDP in the cytoplasm. Cytidylate kinase (CMP) (EC 2.7.4.25, 2.7.4.14), no gene assigned.
- ATP + CDP => ADP + CTP in the cytoplasm. Nucleoside-diphosphate kinase (ATP:CDP) (EC 2.7.4.6), no gene assigned.
- CDP + Reduced thioredoxin => DCDP + H2O + Oxidized thioredoxin in the cytoplasm. Ribonucleoside-diphosphate reductase (CDP) (EC 1.17.4.1), no gene assigned.
- ATP + DCDP => ADP + DCTP in the cytoplasm. Nucleoside-diphosphate kinase (ATP:dCDP) (EC 2.7.4.6), no gene assigned.
- CDP + Glutaredoxin (reduced) => DCDP + Glutaredoxin (oxidized) + H2O in the cytoplasm. Ribonucleoside-diphosphate reductase (CDP) (glutaredoxin), no gene assigned.
- ATP + DCMP => ADP + DCDP in the cytoplasm. Cytidylate kinase (dCMP) (EC 2.7.4.13, 2.7.4.25, 2.7.4.14), no gene assigned.
- Phosphate + Xanthosine => Alpha-D-Ribose 1-phosphate + Xanthine in the cytoplasm. Purine-nucleoside phosphorylase (Xanthosine) (EC 2.4.2.1, 2.4.2.-), no gene assigned.
- ADP + Reduced thioredoxin => DADP + H2O + Oxidized thioredoxin in the cytoplasm. Ribonucleoside-diphosphate reductase (ADP) (EC 1.17.4.1), no gene assigned.
- Reduced thioredoxin + UDP => DUDP + H2O + Oxidized thioredoxin in the cytoplasm. Ribonucleoside-diphosphate reductase (UDP) (EC 1.17.4.1), no gene assigned.
- GTP => 3',5'-Cyclic GMP + Diphosphate in the cytoplasm. Guanylate cyclase (EC 4.6.1.1, 4.6.1.2), encoded by EHEL_090460 or EHEL_111040.